One subsystem of model_rs_dm (Subasree514/Flux_Simulations), a genome-scale metabolic model of an organism or community that the file does not name: 6 reactions.

1. ANTHRANSYN-RXN:Anthranilate synthase, EC 4.1.3.27
   Chorismate + L-Glutamine <=> Anthranilate + L-Glutamate + H+ + Pyruvate  (plastid)

2. PRTRANS-RXN:Anthranilate phosphoribosyltransferase, EC 2.4.2.18
   N-5-PHOSPHORIBOSYL-ANTHRANILATE + PPi <=> Anthranilate + PRPP  (plastid)

3. PRAISOM-RXN:Phosphoribosylanthranilate isomerase, EC 5.3.1.24
   N-5-PHOSPHORIBOSYL-ANTHRANILATE => CARBOXYPHENYLAMINO-DEOXYRIBULOSE-P  (plastid)

4. IGPSYN-RXN:NIL, EC 4.1.1.48
   CARBOXYPHENYLAMINO-DEOXYRIBULOSE-P + H+ => CARBON-DIOXIDE + INDOLE-3-GLYCEROL-P + H2O  (plastid)

5. RXN0-2381:NIL, EC 4.1.2.-
   INDOLE-3-GLYCEROL-P <=> Glyceraldehyde3-phosphate + indol  (plastid)

6. RXN0-2382:NIL, EC 4.2.1.20
   indol + L-Serine => L-Tryptophan + H2O  (plastid)

Subsystem: L-tryptophan Biosynthesis